UDP-N-acetyl-D-glucosamine biosynthesis II in an organism or community that the file does not name
Subsystem of 380_genome (pavan-kumar-s/community_modelling), a genome-scale metabolic model of an organism or community that the file does not name. It holds 12 reactions and 4 genes.

1. ATP:D-glucose 6-phosphotransferase, EC 2.7.1.1, 2.7.1.2
   D-Glucose + ATP => H+ + ADP + D-glucose-6-phosphate  (cytosol)
   Genes: NODE_3_403788_404696

2. D-glucose-6-phosphate aldose-ketose-isomerase, EC 5.3.1.9
   D-glucose-6-phosphate <=> D-fructose-6-phosphate  (cytosol)
   Genes: NODE_2_126438_125131

3. L-glutamine:D-fructose-6-phosphate isomerase (deaminating), EC 2.6.1.16, 5.3.1.19
   L-Glutamine + D-fructose-6-phosphate <=> L-Glutamate + D-Glucosamine phosphate  (cytosol)
   Genes: NODE_3_480404_482227

4. L-glutamine:D-fructose-6-phosphate isomerase (deaminating), EC 2.6.1.16, 5.3.1.19
   L-Glutamine + 6-O-phosphonato-beta-D-fructofuranose <=> L-Glutamate + D-Glucosamine phosphate  (cytosol)
   Genes: NODE_3_480404_482227

5. Acetyl-CoA:D-glucosamine-6-phosphate N-acetyltransferase, EC 2.3.1.4
   Acetyl-CoA + D-Glucosamine phosphate => H+ + CoA + N-Acetyl-D-glucosamine 6-phosphate  (cytosol)

6. N-Acetyl-D-glucosamine 1-phosphate 1,6-phosphomutase, EC 5.4.2.3, 2.7.5.2
   N-Acetyl-D-glucosamine 6-phosphate <=> N-Acetyl-D-glucosamine1-phosphate  (cytosol)
   Genes: NODE_6_160701_162029

7. UTP:N-acetyl-alpha-D-glucosamine-1-phosphate uridylyltransferase, EC 2.7.7.23
   UTP + N-Acetyl-D-glucosamine1-phosphate <=> PPi + UDP-N-acetylglucosamine  (cytosol)

8. beta-D-Glucose 6-phosphate ketol-isomerase, EC 5.3.1.9
   beta-D-Glucose 6-phosphate <=> D-fructose-6-phosphate  (cytosol)
   Genes: NODE_2_126438_125131

9. alpha-D-Glucose 6-phosphate ketol-isomerase, EC 5.3.1.9
   D-glucose-6-phosphate <=> beta-D-Glucose 6-phosphate  (cytosol)
   Genes: NODE_2_126438_125131

10. ATP:beta-D-glucose 6-phosphotransferase, EC 2.7.1.1, 2.7.1.2
   beta-D-Glucose + ATP => H+ + ADP + beta-D-Glucose 6-phosphate  (cytosol)
   Genes: NODE_3_403788_404696

11. ATP:alpha-D-glucose 6-phosphotransferase, EC 2.7.1.1, 2.7.1.2
   ATP + ALPHA-D-GLUCOSE => H+ + ADP + 6-O-phosphonato-alpha-D-glucopyranose  (cytosol)
   Genes: NODE_3_403788_404696

12. alpha-D-Glucose 6-phosphate ketol-isomerase, EC 5.3.1.9
   6-O-phosphonato-alpha-D-glucopyranose <=> 6-O-phosphonato-beta-D-fructofuranose  (cytosol)
   Genes: NODE_2_126438_125131